Cell Envelope Biosynthesis in an organism or community that the file does not name
Subsystem of GCF_009874135.1 (pascalaldo/bigg_models_data), a genome-scale metabolic model of an organism or community that the file does not name. It holds 17 reactions and 21 genes.
The model file names no subsystems; reactions are grouped by the subsystem or pathway that their identifiers have in BiGG, VMH, KEGG or MetaCyc, so a group may be only a fragment of its pathway.

1. D-alanine-D-alanine ligase (reversible) (ALAALAr), EC 6.3.2.4
   2 D-Alanine + ATP ⇌ ADP + D-Alanyl-D-alanine + H+ + Phosphate  (cytosol)
   Genes: CLOINNGCF_009874135_02525 or CLOINNGCF_009874135_21710

2. UDP-N-acetylmuramoyl-L-alanyl-D-glutamyl-meso-2,6-diaminopimeloyl-D-alanyl-D-alanine synthetase (UGMDDS), EC 6.3.2.10
   D-Alanyl-D-alanine + ATP + UDP-N-acetylmuramoyl-L-alanyl-D-gamma-glutamyl-meso-2,6-diaminopimelate → ADP + H+ + Phosphate + UDP-N-acetylmuramoyl-L-alanyl-D-glutamyl-meso-2,6-diaminopimeloyl-D-alanyl-D-alanine  (cytosol)
   Genes: CLOINNGCF_009874135_02520 or CLOINNGCF_009874135_06720

3. Phospho-N-acetylmuramoyl-pentapeptide-transferase (meso-2,6-diaminopimelate) (PAPPT3), EC 2.7.8.13
   Undecaprenyl phosphate + UDP-N-acetylmuramoyl-L-alanyl-D-glutamyl-meso-2,6-diaminopimeloyl-D-alanyl-D-alanine → Undecaprenyl-diphospho-N-acetylmuramoyl-L-alanyl-D-glutamyl-meso-2,6-diaminopimeloyl-D-alanyl-D-alanine + UMP  (cytosol)
   Genes: CLOINNGCF_009874135_12475

4. UDP-N-acetylglucosamine-N-acetylmuramyl-(pentapeptide)pyrophosphoryl-undecaprenol N-acetylglucosamine transferase (UAGPT3), EC 2.4.1.227
   UDP-N-acetyl-D-glucosamine + Undecaprenyl-diphospho-N-acetylmuramoyl-L-alanyl-D-glutamyl-meso-2,6-diaminopimeloyl-D-alanyl-D-alanine → H+ + Undecaprenyl-diphospho-N-acetylmuramoyl-(N-acetylglucosamine)-L-ala-D-glu-meso-2,6-diaminopimeloyl-D-ala-D-ala + UDP  (cytosol)
   Genes: CLOINNGCF_009874135_10190

5. Glucosamine-1-phosphate N-acetyltransferase (G1PACT), EC 2.3.1.157, 2.3.1.4
   Acetyl-CoA + D-Glucosamine 1-phosphate → N-Acetyl-D-glucosamine 1-phosphate + CoA + H+  (cytosol)
   Genes: CLOINNGCF_009874135_08475 or CLOINNGCF_009874135_20505

6. UDP-N-acetylglucosamine diphosphorylase (UAGDP), EC 2.7.7.23
   N-Acetyl-D-glucosamine 1-phosphate + H+ + UTP → Diphosphate + UDP-N-acetyl-D-glucosamine  (cytosol)
   Genes: CLOINNGCF_009874135_08475 or CLOINNGCF_009874135_20505

7. UDP-N-acetylglucosamine 1-carboxyvinyltransferase (UAGCVT), EC 2.5.1.7
   Phosphoenolpyruvate + UDP-N-acetyl-D-glucosamine → Phosphate + UDP-N-acetyl-3-O-(1-carboxyvinyl)-D-glucosamine  (cytosol)
   Genes: CLOINNGCF_009874135_17590

8. UDP-N-acetylenolpyruvoylglucosamine reductase (UAPGR), EC 1.3.1.98
   H+ + NADPH + UDP-N-acetyl-3-O-(1-carboxyvinyl)-D-glucosamine → NADP+ + UDP-N-acetylmuramate  (cytosol)
   Genes: CLOINNGCF_009874135_10185 or CLOINNGCF_009874135_21920

9. UDP-N-acetylmuramoyl-L-alanine synthetase (UAMAS), EC 6.3.2.8
   L-Alanine + ATP + UDP-N-acetylmuramate → ADP + H+ + Phosphate + UDP-N-acetylmuramoyl-L-alanine  (cytosol)
   Genes: CLOINNGCF_009874135_13495

10. UDP-N-acetylmuramoyl-L-alanyl-D-glutamate synthetase (UAMAGS), EC 6.3.2.9
   ATP + D-Glutamate + UDP-N-acetylmuramoyl-L-alanine → ADP + H+ + Phosphate + UDP-N-acetylmuramoyl-L-alanyl-D-glutamate  (cytosol)
   Genes: CLOINNGCF_009874135_12470

11. UDP-N-acetylmuramoyl-L-alanyl-D-glutamyl-meso-2,6-diaminopimelate synthetase (UAAGDS), EC 6.3.2.13
   Meso-2,6-Diaminoheptanedioate + ATP + UDP-N-acetylmuramoyl-L-alanyl-D-glutamate → ADP + H+ + Phosphate + UDP-N-acetylmuramoyl-L-alanyl-D-gamma-glutamyl-meso-2,6-diaminopimelate  (cytosol)
   Genes: CLOINNGCF_009874135_00045

12. UTP-glucose-1-phosphate uridylyltransferase (irreversible) (GALUi), EC 2.7.7.64, 2.7.7.9
   D-Glucose 1-phosphate + H+ + UTP → Diphosphate + UDPglucose  (cytosol)
   Genes: CLOINNGCF_009874135_20505

13. Glutamine-fructose-6-phosphate transaminase (GF6PTA), EC 2.6.1.16
   D-Fructose 6-phosphate + L-Glutamine → D-Glucosamine 6-phosphate + L-Glutamate  (cytosol)
   Genes: CLOINNGCF_009874135_01485 or CLOINNGCF_009874135_04785 or CLOINNGCF_009874135_19590

14. Phosphoglucosamine mutase (PGAMT), EC 5.4.2.10
   D-Glucosamine 1-phosphate ⇌ D-Glucosamine 6-phosphate  (cytosol)
   Genes: CLOINNGCF_009874135_18270

15. Glutamate racemase (GLUR), EC 5.1.1.3
   D-Glutamate ⇌ L-Glutamate  (cytosol)
   Genes: CLOINNGCF_009874135_14880

16. Myo-inositol 1-phosphatase (MI1PP), EC 3.1.3.25
   H2O + 1D-myo-Inositol 1-phosphate → Myo-Inositol + Phosphate  (cytosol)
   Genes: CLOINNGCF_009874135_08895

17. Undecaprenyl-diphosphatase (UDCPDP)
   H2O + Undecaprenyl diphosphate → H+ + Phosphate + Undecaprenyl phosphate  (cytosol)
   Genes: CLOINNGCF_009874135_12465

Genes: CLOINNGCF_009874135_02525, CLOINNGCF_009874135_21710, CLOINNGCF_009874135_08475, CLOINNGCF_009874135_20505, CLOINNGCF_009874135_01485, CLOINNGCF_009874135_04785, CLOINNGCF_009874135_19590, CLOINNGCF_009874135_14880, CLOINNGCF_009874135_08895, CLOINNGCF_009874135_12475, CLOINNGCF_009874135_18270, CLOINNGCF_009874135_00045, CLOINNGCF_009874135_17590, CLOINNGCF_009874135_10190, CLOINNGCF_009874135_12470, CLOINNGCF_009874135_13495, CLOINNGCF_009874135_10185, CLOINNGCF_009874135_21920, CLOINNGCF_009874135_12465, CLOINNGCF_009874135_02520, CLOINNGCF_009874135_06720